v1 (niazchebuet/mazie_CH): Reactions with no subsystem (part 74 of 94)
Organism: Zea mays
2256 reactions and 3193 genes.

reaction | equation | compartment | EC | gene rule | PMID
R03876[c]: Ubiquitin protein-lysine N -ligase (AMP-forming) | ATP + Ubiquitin + Protein Lysine → Diphosphate + AMP + Protein N-Ubiquityllysine |  Bundle sheath cytosol | - | LOC100283413 or LOC100284401 or LOC100283413 or LOC100192745 or LOC100283413 or LOC103633920 or LOC100283413 or LOC103633920 or LOC100283413 or LOC100170241 or LOC100283413 or LOC100192741 or LOC100283413 or LOC100279741 or LOC100283413 or GRMZM2G309063 or LOC100283413 or LOC100170245 or LOC100283413 or LOC100191855 or LOC100283413 or LOC100284255 or LOC100283413 or LOC100284284 or LOC100283413 or LOC100279342 or LOC100283413 or LOC100170243 or LOC100283413 or LOC103634508 or LOC100283413 or LOC103639085 or LOC100283413 or LOC100282735 or LOC100283413 or LOC100283731 or LOC100283413 or LOC103637558 or LOC100283413 or LOC100194137 or LOC100283413 or GRMZM2G103216 or LOC100283413 or LOC100283253 or LOC100283413 or LOC100193789 or LOC100283413 or GRMZM2G453855 or LOC100283413 or LOC100283953 or LOC100283413 or LOC101202705 or LOC100283413 or LOC100281972 or LOC100283413 or LOC100272559 or LOC100283413 or LOC100286223 or LOC100283413 or AC209755.3_FG003 or LOC100283413 or LOC100283749 or LOC100283413 or LOC100193988 or LOC100283413 or LOC100280476 or LOC100283413 or GRMZM2G024910 or LOC100283413 or LOC100284000 or LOC100283413 or LOC100285664 or LOC100283413 or GRMZM2G143210 or LOC100283413 or LOC103637497 or LOC100283413 or LOC100282389 or LOC100283413 or LOC100279472 or LOC100283413 or LOC100381933 or LOC100283413 or LOC100384282 or LOC100283413 or LOC100217233 or LOC100283413 or LOC100274688 or LOC100283413 or GRMZM2G053764 or LOC100283413 or LOC100502346 or LOC100283413 or LOC103639061 or LOC100283413 or LOC103636597 or LOC100284401 or LOC100192745 or LOC100284401 or LOC103633920 or LOC100284401 or LOC103633920 or LOC100284401 or LOC100170241 or LOC100284401 or LOC100192741 or LOC100284401 or LOC100279741 or LOC100284401 or GRMZM2G309063 or LOC100284401 or LOC100170245 or LOC100284401 or LOC100191855 or LOC100284401 or LOC100284255 or LOC100284401 or LOC100284284 or LOC100284401 or LOC100279342 or LOC100284401 or LOC100170243 or LOC100284401 or LOC103634508 or LOC100284401 or LOC103639085 or LOC100284401 or LOC100282735 or LOC100284401 or LOC100283731 or LOC100284401 or LOC103637558 or LOC100284401 or LOC100194137 or LOC100284401 or GRMZM2G103216 or LOC100284401 or LOC100283253 or LOC100284401 or LOC100193789 or LOC100284401 or GRMZM2G453855 or LOC100284401 or LOC100283953 or LOC100284401 or LOC101202705 or LOC100284401 or LOC100281972 or LOC100284401 or LOC100272559 or LOC100284401 or LOC100286223 or LOC100284401 or AC209755.3_FG003 or LOC100284401 or LOC100283749 or LOC100284401 or LOC100193988 or LOC100284401 or LOC100280476 or LOC100284401 or GRMZM2G024910 or LOC100284401 or LOC100284000 or LOC100284401 or LOC100285664 or LOC100284401 or GRMZM2G143210 or LOC100284401 or LOC103637497 or LOC100284401 or LOC100282389 or LOC100284401 or LOC100279472 or LOC100284401 or LOC100381933 or LOC100284401 or LOC100384282 or LOC100284401 or LOC100217233 or LOC100284401 or LOC100274688 or LOC100284401 or GRMZM2G053764 or LOC100284401 or LOC100502346 or LOC100284401 or LOC103639061 or LOC100284401 or LOC103636597 or LOC100192745 or LOC103633920 or LOC100192745 or LOC103633920 or LOC100192745 or LOC100170241 or LOC100192745 or LOC100192741 or LOC100192745 or LOC100279741 or LOC100192745 or GRMZM2G309063 or LOC100192745 or LOC100170245 or LOC100192745 or LOC100191855 or LOC100192745 or LOC100284255 or LOC100192745 or LOC100284284 or LOC100192745 or LOC100279342 or LOC100192745 or LOC100170243 or LOC100192745 or LOC103634508 or LOC100192745 or LOC103639085 or LOC100192745 or LOC100282735 or LOC100192745 or LOC100283731 or LOC100192745 or LOC103637558 or LOC100192745 or LOC100194137 or LOC100192745 or GRMZM2G103216 or LOC100192745 or LOC100283253 or LOC100192745 or LOC100193789 or LOC100192745 or GRMZM2G453855 or LOC100192745 or LOC100283953 or LOC100192745 or LOC101202705 or LOC100192745 or LOC100281972 or LOC100192745 or LOC100272559 or LOC100192745 or LOC100286223 or LOC100192745 or AC209755.3_FG003 or LOC100192745 or LOC100283749 or LOC100192745 or LOC100193988 or LOC100192745 or LOC100280476 or LOC100192745 or GRMZM2G024910 or LOC100192745 or LOC100284000 or LOC100192745 or LOC100285664 or LOC100192745 or GRMZM2G143210 or LOC100192745 or LOC103637497 or LOC100192745 or LOC100282389 or LOC100192745 or LOC100279472 or LOC100192745 or LOC100381933 or LOC100192745 or LOC100384282 or LOC100192745 or LOC100217233 or LOC100192745 or LOC100274688 or LOC100192745 or GRMZM2G053764 or LOC100192745 or LOC100502346 or LOC100192745 or LOC103639061 or LOC100192745 or LOC103636597 or LOC103633920 or LOC103633920 or LOC103633920 or LOC100170241 or LOC103633920 or LOC100192741 or LOC103633920 or LOC100279741 or LOC103633920 or GRMZM2G309063 or LOC103633920 or LOC100170245 or LOC103633920 or LOC100191855 or LOC103633920 or LOC100284255 or LOC103633920 or LOC100284284 or LOC103633920 or LOC100279342 or LOC103633920 or LOC100170243 or LOC103633920 or LOC103634508 or LOC103633920 or LOC103639085 or LOC103633920 or LOC100282735 or LOC103633920 or LOC100283731 or LOC103633920 or LOC103637558 or LOC103633920 or LOC100194137 or LOC103633920 or GRMZM2G103216 or LOC103633920 or LOC100283253 or LOC103633920 or LOC100193789 or LOC103633920 or GRMZM2G453855 or LOC103633920 or LOC100283953 or LOC103633920 or LOC101202705 or LOC103633920 or LOC100281972 or LOC103633920 or LOC100272559 or LOC103633920 or LOC100286223 or LOC103633920 or AC209755.3_FG003 or LOC103633920 or LOC100283749 or LOC103633920 or LOC100193988 or LOC103633920 or LOC100280476 or LOC103633920 or GRMZM2G024910 or LOC103633920 or LOC100284000 or LOC103633920 or LOC100285664 or LOC103633920 or GRMZM2G143210 or LOC103633920 or LOC103637497 or LOC103633920 or LOC100282389 or LOC103633920 or LOC100279472 or LOC103633920 or LOC100381933 or LOC103633920 or LOC100384282 or LOC103633920 or LOC100217233 or LOC103633920 or LOC100274688 or LOC103633920 or GRMZM2G053764 or LOC103633920 or LOC100502346 or LOC103633920 or LOC103639061 or LOC103633920 or LOC103636597 or LOC103633920 or LOC100170241 or LOC103633920 or LOC100192741 or LOC103633920 or LOC100279741 or LOC103633920 or GRMZM2G309063 or LOC103633920 or LOC100170245 or LOC103633920 or LOC100191855 or LOC103633920 or LOC100284255 or LOC103633920 or LOC100284284 or LOC103633920 or LOC100279342 or LOC103633920 or LOC100170243 or LOC103633920 or LOC103634508 or LOC103633920 or LOC103639085 or LOC103633920 or LOC100282735 or LOC103633920 or LOC100283731 or LOC103633920 or LOC103637558 or LOC103633920 or LOC100194137 or LOC103633920 or GRMZM2G103216 or LOC103633920 or LOC100283253 or LOC103633920 or LOC100193789 or LOC103633920 or GRMZM2G453855 or LOC103633920 or LOC100283953 or LOC103633920 or LOC101202705 or LOC103633920 or LOC100281972 or LOC103633920 or LOC100272559 or LOC103633920 or LOC100286223 or LOC103633920 or AC209755.3_FG003 or LOC103633920 or LOC100283749 or LOC103633920 or LOC100193988 or LOC103633920 or LOC100280476 or LOC103633920 or GRMZM2G024910 or LOC103633920 or LOC100284000 or LOC103633920 or LOC100285664 or LOC103633920 or GRMZM2G143210 or LOC103633920 or LOC103637497 or LOC103633920 or LOC100282389 or LOC103633920 or LOC100279472 or LOC103633920 or LOC100381933 or LOC103633920 or LOC100384282 or LOC103633920 or LOC100217233 or LOC103633920 or LOC100274688 or LOC103633920 or GRMZM2G053764 or LOC103633920 or LOC100502346 or LOC103633920 or LOC103639061 or LOC103633920 or LOC103636597 or LOC100170241 or LOC100192741 or LOC100170241 or LOC100279741 or LOC100170241 or GRMZM2G309063 or LOC100170241 or LOC100170245 or LOC100170241 or LOC100191855 or LOC100170241 or LOC100284255 or LOC100170241 or LOC100284284 or LOC100170241 or LOC100279342 or LOC100170241 or LOC100170243 or LOC100170241 or LOC103634508 or LOC100170241 or LOC103639085 or LOC100170241 or LOC100282735 or LOC100170241 or LOC100283731 or LOC100170241 or LOC103637558 or LOC100170241 or LOC100194137 or LOC100170241 or GRMZM2G103216 or LOC100170241 or LOC100283253 or LOC100170241 or LOC100193789 or LOC100170241 or GRMZM2G453855 or LOC100170241 or LOC100283953 or LOC100170241 or LOC101202705 or LOC100170241 or LOC100281972 or LOC100170241 or LOC100272559 or LOC100170241 or LOC100286223 or LOC100170241 or AC209755.3_FG003 or LOC100170241 or LOC100283749 or LOC100170241 or LOC100193988 or LOC100170241 or LOC100280476 or LOC100170241 or GRMZM2G024910 or LOC100170241 or LOC100284000 or LOC100170241 or LOC100285664 or LOC100170241 or GRMZM2G143210 or LOC100170241 or LOC103637497 or LOC100170241 or LOC100282389 or LOC100170241 or LOC100279472 or LOC100170241 or LOC100381933 or LOC100170241 or LOC100384282 or LOC100170241 or LOC100217233 or LOC100170241 or LOC100274688 or LOC100170241 or GRMZM2G053764 or LOC100170241 or LOC100502346 or LOC100170241 or LOC103639061 or LOC100170241 or LOC103636597 or LOC100192741 or LOC100279741 or LOC100192741 or GRMZM2G309063 or LOC100192741 or LOC100170245 or LOC100192741 or LOC100191855 or LOC100192741 or LOC100284255 or LOC100192741 or LOC100284284 or LOC100192741 or LOC100279342 or LOC100192741 or LOC100170243 or LOC100192741 or LOC103634508 or LOC100192741 or LOC103639085 or LOC100192741 or LOC100282735 or LOC100192741 or LOC100283731 or LOC100192741 or LOC103637558 or LOC100192741 or LOC100194137 or LOC100192741 or GRMZM2G103216 or LOC100192741 or LOC100283253 or LOC100192741 or LOC100193789 or LOC100192741 or GRMZM2G453855 or LOC100192741 or LOC100283953 or LOC100192741 or LOC101202705 or LOC100192741 or LOC100281972 or LOC100192741 or LOC100272559 or LOC100192741 or LOC100286223 or LOC100192741 or AC209755.3_FG003 or LOC100192741 or LOC100283749 or LOC100192741 or LOC100193988 or LOC100192741 or LOC100280476 or LOC100192741 or GRMZM2G024910 or LOC100192741 or LOC100284000 or LOC100192741 or LOC100285664 or LOC100192741 or GRMZM2G143210 or LOC100192741 or LOC103637497 or LOC100192741 or LOC100282389 or LOC100192741 or LOC100279472 or LOC100192741 or LOC100381933 or LOC100192741 or LOC100384282 or LOC100192741 or LOC100217233 or LOC100192741 or LOC100274688 or LOC100192741 or GRMZM2G053764 or LOC100192741 or LOC100502346 or LOC100192741 or LOC103639061 or LOC100192741 or LOC103636597 or LOC100279741 or GRMZM2G309063 or LOC100279741 or LOC100170245 or LOC100279741 or LOC100191855 or LOC100279741 or LOC100284255 or LOC100279741 or LOC100284284 or LOC100279741 or LOC100279342 or LOC100279741 or LOC100170243 or LOC100279741 or LOC103634508 or LOC100279741 or LOC103639085 or LOC100279741 or LOC100282735 or LOC100279741 or LOC100283731 or LOC100279741 or LOC103637558 or LOC100279741 or LOC100194137 or LOC100279741 or GRMZM2G103216 or LOC100279741 or LOC100283253 or LOC100279741 or LOC100193789 or LOC100279741 or GRMZM2G453855 or LOC100279741 or LOC100283953 or LOC100279741 or LOC101202705 or LOC100279741 or LOC100281972 or LOC100279741 or LOC100272559 or LOC100279741 or LOC100286223 or LOC100279741 or AC209755.3_FG003 or LOC100279741 or LOC100283749 or LOC100279741 or LOC100193988 or LOC100279741 or LOC100280476 or LOC100279741 or GRMZM2G024910 or LOC100279741 or LOC100284000 or LOC100279741 or LOC100285664 or LOC100279741 or GRMZM2G143210 or LOC100279741 or LOC103637497 or LOC100279741 or LOC100282389 or LOC100279741 or LOC100279472 or LOC100279741 or LOC100381933 or LOC100279741 or LOC100384282 or LOC100279741 or LOC100217233 or LOC100279741 or LOC100274688 or LOC100279741 or GRMZM2G053764 or LOC100279741 or LOC100502346 or LOC100279741 or LOC103639061 or LOC100279741 or LOC103636597 or GRMZM2G309063 or LOC100170245 or GRMZM2G309063 or LOC100191855 or GRMZM2G309063 or LOC100284255 or GRMZM2G309063 or LOC100284284 or GRMZM2G309063 or LOC100279342 or GRMZM2G309063 or LOC100170243 or GRMZM2G309063 or LOC103634508 or GRMZM2G309063 or LOC103639085 or GRMZM2G309063 or LOC100282735 or GRMZM2G309063 or LOC100283731 or GRMZM2G309063 or LOC103637558 or GRMZM2G309063 or LOC100194137 or GRMZM2G309063 or GRMZM2G103216 or GRMZM2G309063 or LOC100283253 or GRMZM2G309063 or LOC100193789 or GRMZM2G309063 or GRMZM2G453855 or GRMZM2G309063 or LOC100283953 or GRMZM2G309063 or LOC101202705 or GRMZM2G309063 or LOC100281972 or GRMZM2G309063 or LOC100272559 or GRMZM2G309063 or LOC100286223 or GRMZM2G309063 or AC209755.3_FG003 or GRMZM2G309063 or LOC100283749 or GRMZM2G309063 or LOC100193988 or GRMZM2G309063 or LOC100280476 or GRMZM2G309063 or GRMZM2G024910 or GRMZM2G309063 or LOC100284000 or GRMZM2G309063 or LOC100285664 or GRMZM2G309063 or GRMZM2G143210 or GRMZM2G309063 or LOC103637497 or GRMZM2G309063 or LOC100282389 or GRMZM2G309063 or LOC100279472 or GRMZM2G309063 or LOC100381933 or GRMZM2G309063 or LOC100384282 or GRMZM2G309063 or LOC100217233 or GRMZM2G309063 or LOC100274688 or GRMZM2G309063 or GRMZM2G053764 or GRMZM2G309063 or LOC100502346 or GRMZM2G309063 or LOC103639061 or GRMZM2G309063 or LOC103636597 or LOC100170245 or LOC100191855 or LOC100170245 or LOC100284255 or LOC100170245 or LOC100284284 or LOC100170245 or LOC100279342 or LOC100170245 or LOC100170243 or LOC100170245 or LOC103634508 or LOC100170245 or LOC103639085 or LOC100170245 or LOC100282735 or LOC100170245 or LOC100283731 or LOC100170245 or LOC103637558 or LOC100170245 or LOC100194137 or LOC100170245 or GRMZM2G103216 or LOC100170245 or LOC100283253 or LOC100170245 or LOC100193789 or LOC100170245 or GRMZM2G453855 or LOC100170245 or LOC100283953 or LOC100170245 or LOC101202705 or LOC100170245 or LOC100281972 or LOC100170245 or LOC100272559 or LOC100170245 or LOC100286223 or LOC100170245 or AC209755.3_FG003 or LOC100170245 or LOC100283749 or LOC100170245 or LOC100193988 or LOC100170245 or LOC100280476 or LOC100170245 or GRMZM2G024910 or LOC100170245 or LOC100284000 or LOC100170245 or LOC100285664 or LOC100170245 or GRMZM2G143210 or LOC100170245 or LOC103637497 or LOC100170245 or LOC100282389 or LOC100170245 or LOC100279472 or LOC100170245 or LOC100381933 or LOC100170245 or LOC100384282 or LOC100170245 or LOC100217233 or LOC100170245 or LOC100274688 or LOC100170245 or GRMZM2G053764 or LOC100170245 or LOC100502346 or LOC100170245 or LOC103639061 or LOC100170245 or LOC103636597 or LOC100191855 or LOC100284255 or LOC100191855 or LOC100284284 or LOC100191855 or LOC100279342 or LOC100191855 or LOC100170243 or LOC100191855 or LOC103634508 or LOC100191855 or LOC103639085 or LOC100191855 or LOC100282735 or LOC100191855 or LOC100283731 or LOC100191855 or LOC103637558 or LOC100191855 or LOC100194137 or LOC100191855 or GRMZM2G103216 or LOC100191855 or LOC100283253 or LOC100191855 or LOC100193789 or LOC100191855 or GRMZM2G453855 or LOC100191855 or LOC100283953 or LOC100191855 or LOC101202705 or LOC100191855 or LOC100281972 or LOC100191855 or LOC100272559 or LOC100191855 or LOC100286223 or LOC100191855 or AC209755.3_FG003 or LOC100191855 or LOC100283749 or LOC100191855 or LOC100193988 or LOC100191855 or LOC100280476 or LOC100191855 or GRMZM2G024910 or LOC100191855 or LOC100284000 or LOC100191855 or LOC100285664 or LOC100191855 or GRMZM2G143210 or LOC100191855 or LOC103637497 or LOC100191855 or LOC100282389 or LOC100191855 or LOC100279472 or LOC100191855 or LOC100381933 or LOC100191855 or LOC100384282 or LOC100191855 or LOC100217233 or LOC100191855 or LOC100274688 or LOC100191855 or GRMZM2G053764 or LOC100191855 or LOC100502346 or LOC100191855 or LOC103639061 or LOC100191855 or LOC103636597 or LOC100284255 or LOC100284284 or LOC100284255 or LOC100279342 or LOC100284255 or LOC100170243 or LOC100284255 or LOC103634508 or LOC100284255 or LOC103639085 or LOC100284255 or LOC100282735 or LOC100284255 or LOC100283731 or LOC100284255 or LOC103637558 or LOC100284255 or LOC100194137 or LOC100284255 or GRMZM2G103216 or LOC100284255 or LOC100283253 or LOC100284255 or LOC100193789 or LOC100284255 or GRMZM2G453855 or LOC100284255 or LOC100283953 or LOC100284255 or LOC101202705 or LOC100284255 or LOC100281972 or LOC100284255 or LOC100272559 or LOC100284255 or LOC100286223 or LOC100284255 or AC209755.3_FG003 or LOC100284255 or LOC100283749 or LOC100284255 or LOC100193988 or LOC100284255 or LOC100280476 or LOC100284255 or GRMZM2G024910 or LOC100284255 or LOC100284000 or LOC100284255 or LOC100285664 or LOC100284255 or GRMZM2G143210 or LOC100284255 or LOC103637497 or LOC100284255 or LOC100282389 or LOC100284255 or LOC100279472 or LOC100284255 or LOC100381933 or LOC100284255 or LOC100384282 or LOC100284255 or LOC100217233 or LOC100284255 or LOC100274688 or LOC100284255 or GRMZM2G053764 or LOC100284255 or LOC100502346 or LOC100284255 or LOC103639061 or LOC100284255 or LOC103636597 or LOC100284284 or LOC100279342 or LOC100284284 or LOC100170243 or LOC100284284 or LOC103634508 or LOC100284284 or LOC103639085 or LOC100284284 or LOC100282735 or LOC100284284 or LOC100283731 or LOC100284284 or LOC103637558 or LOC100284284 or LOC100194137 or LOC100284284 or GRMZM2G103216 or LOC100284284 or LOC100283253 or LOC100284284 or LOC100193789 or LOC100284284 or GRMZM2G453855 or LOC100284284 or LOC100283953 or LOC100284284 or LOC101202705 or LOC100284284 or LOC100281972 or LOC100284284 or LOC100272559 or LOC100284284 or LOC100286223 or LOC100284284 or AC209755.3_FG003 or LOC100284284 or LOC100283749 or LOC100284284 or LOC100193988 or LOC100284284 or LOC100280476 or LOC100284284 or GRMZM2G024910 or LOC100284284 or LOC100284000 or LOC100284284 or LOC100285664 or LOC100284284 or GRMZM2G143210 or LOC100284284 or LOC103637497 or LOC100284284 or LOC100282389 or LOC100284284 or LOC100279472 or LOC100284284 or LOC100381933 or LOC100284284 or LOC100384282 or LOC100284284 or LOC100217233 or LOC100284284 or LOC100274688 or LOC100284284 or GRMZM2G053764 or LOC100284284 or LOC100502346 or LOC100284284 or LOC103639061 or LOC100284284 or LOC103636597 or LOC100279342 or LOC100170243 or LOC100279342 or LOC103634508 or LOC100279342 or LOC103639085 or LOC100279342 or LOC100282735 or LOC100279342 or LOC100283731 or LOC100279342 or LOC103637558 or LOC100279342 or LOC100194137 or LOC100279342 or GRMZM2G103216 or LOC100279342 or LOC100283253 or LOC100279342 or LOC100193789 or LOC100279342 or GRMZM2G453855 or LOC100279342 or LOC100283953 or LOC100279342 or LOC101202705 or LOC100279342 or LOC100281972 or LOC100279342 or LOC100272559 or LOC100279342 or LOC100286223 or LOC100279342 or AC209755.3_FG003 or LOC100279342 or LOC100283749 or LOC100279342 or LOC100193988 or LOC100279342 or LOC100280476 or LOC100279342 or GRMZM2G024910 or LOC100279342 or LOC100284000 or LOC100279342 or LOC100285664 or LOC100279342 or GRMZM2G143210 or LOC100279342 or LOC103637497 or LOC100279342 or LOC100282389 or LOC100279342 or LOC100279472 or LOC100279342 or LOC100381933 or LOC100279342 or LOC100384282 or LOC100279342 or LOC100217233 or LOC100279342 or LOC100274688 or LOC100279342 or GRMZM2G053764 or LOC100279342 or LOC100502346 or LOC100279342 or LOC103639061 or LOC100279342 or LOC103636597 or LOC100170243 or LOC103634508 or LOC100170243 or LOC103639085 or LOC100170243 or LOC100282735 or LOC100170243 or LOC100283731 or LOC100170243 or LOC103637558 or LOC100170243 or LOC100194137 or LOC100170243 or GRMZM2G103216 or LOC100170243 or LOC100283253 or LOC100170243 or LOC100193789 or LOC100170243 or GRMZM2G453855 or LOC100170243 or LOC100283953 or LOC100170243 or LOC101202705 or LOC100170243 or LOC100281972 or LOC100170243 or LOC100272559 or LOC100170243 or LOC100286223 or LOC100170243 or AC209755.3_FG003 or LOC100170243 or LOC100283749 or LOC100170243 or LOC100193988 or LOC100170243 or LOC100280476 or LOC100170243 or GRMZM2G024910 or LOC100170243 or LOC100284000 or LOC100170243 or LOC100285664 or LOC100170243 or GRMZM2G143210 or LOC100170243 or LOC103637497 or LOC100170243 or LOC100282389 or LOC100170243 or LOC100279472 or LOC100170243 or LOC100381933 or LOC100170243 or LOC100384282 or LOC100170243 or LOC100217233 or LOC100170243 or LOC100274688 or LOC100170243 or GRMZM2G053764 or LOC100170243 or LOC100502346 or LOC100170243 or LOC103639061 or LOC100170243 or LOC103636597 or LOC103634508 or LOC103639085 or LOC103634508 or LOC100282735 or LOC103634508 or LOC100283731 or LOC103634508 or LOC103637558 or LOC103634508 or LOC100194137 or LOC103634508 or GRMZM2G103216 or LOC103634508 or LOC100283253 or LOC103634508 or LOC100193789 or LOC103634508 or GRMZM2G453855 or LOC103634508 or LOC100283953 or LOC103634508 or LOC101202705 or LOC103634508 or LOC100281972 or LOC103634508 or LOC100272559 or LOC103634508 or LOC100286223 or LOC103634508 or AC209755.3_FG003 or LOC103634508 or LOC100283749 or LOC103634508 or LOC100193988 or LOC103634508 or LOC100280476 or LOC103634508 or GRMZM2G024910 or LOC103634508 or LOC100284000 or LOC103634508 or LOC100285664 or LOC103634508 or GRMZM2G143210 or LOC103634508 or LOC103637497 or LOC103634508 or LOC100282389 or LOC103634508 or LOC100279472 or LOC103634508 or LOC100381933 or LOC103634508 or LOC100384282 or LOC103634508 or LOC100217233 or LOC103634508 or LOC100274688 or LOC103634508 or GRMZM2G053764 or LOC103634508 or LOC100502346 or LOC103634508 or LOC103639061 or LOC103634508 or LOC103636597 or LOC103639085 or LOC100282735 or LOC103639085 or LOC100283731 or LOC103639085 or LOC103637558 or LOC103639085 or LOC100194137 or LOC103639085 or GRMZM2G103216 or LOC103639085 or LOC100283253 or LOC103639085 or LOC100193789 or LOC103639085 or GRMZM2G453855 or LOC103639085 or LOC100283953 or LOC103639085 or LOC101202705 or LOC103639085 or LOC100281972 or LOC103639085 or LOC100272559 or LOC103639085 or LOC100286223 or LOC103639085 or AC209755.3_FG003 or LOC103639085 or LOC100283749 or LOC103639085 or LOC100193988 or LOC103639085 or LOC100280476 or LOC103639085 or GRMZM2G024910 or LOC103639085 or LOC100284000 or LOC103639085 or LOC100285664 or LOC103639085 or GRMZM2G143210 or LOC103639085 or LOC103637497 or LOC103639085 or LOC100282389 or LOC103639085 or LOC100279472 or LOC103639085 or LOC100381933 or LOC103639085 or LOC100384282 or LOC103639085 or LOC100217233 or LOC103639085 or LOC100274688 or LOC103639085 or GRMZM2G053764 or LOC103639085 or LOC100502346 or LOC103639085 or LOC103639061 or LOC103639085 or LOC103636597 or LOC100282735 or LOC100283731 or LOC100282735 or LOC103637558 or LOC100282735 or LOC100194137 or LOC100282735 or GRMZM2G103216 or LOC100282735 or LOC100283253 or LOC100282735 or LOC100193789 or LOC100282735 or GRMZM2G453855 or LOC100282735 or LOC100283953 or LOC100282735 or LOC101202705 or LOC100282735 or LOC100281972 or LOC100282735 or LOC100272559 or LOC100282735 or LOC100286223 or LOC100282735 or AC209755.3_FG003 or LOC100282735 or LOC100283749 or LOC100282735 or LOC100193988 or LOC100282735 or LOC100280476 or LOC100282735 or GRMZM2G024910 or LOC100282735 or LOC100284000 or LOC100282735 or LOC100285664 or LOC100282735 or GRMZM2G143210 or LOC100282735 or LOC103637497 or LOC100282735 or LOC100282389 or LOC100282735 or LOC100279472 or LOC100282735 or LOC100381933 or LOC100282735 or LOC100384282 or LOC100282735 or LOC100217233 or LOC100282735 or LOC100274688 or LOC100282735 or GRMZM2G053764 or LOC100282735 or LOC100502346 or LOC100282735 or LOC103639061 or LOC100282735 or LOC103636597 or LOC100283731 or LOC103637558 or LOC100283731 or LOC100194137 or LOC100283731 or GRMZM2G103216 or LOC100283731 or LOC100283253 or LOC100283731 or LOC100193789 or LOC100283731 or GRMZM2G453855 or LOC100283731 or LOC100283953 or LOC100283731 or LOC101202705 or LOC100283731 or LOC100281972 or LOC100283731 or LOC100272559 or LOC100283731 or LOC100286223 or LOC100283731 or AC209755.3_FG003 or LOC100283731 or LOC100283749 or LOC100283731 or LOC100193988 or LOC100283731 or LOC100280476 or LOC100283731 or GRMZM2G024910 or LOC100283731 or LOC100284000 or LOC100283731 or LOC100285664 or LOC100283731 or GRMZM2G143210 or LOC100283731 or LOC103637497 or LOC100283731 or LOC100282389 or LOC100283731 or LOC100279472 or LOC100283731 or LOC100381933 or LOC100283731 or LOC100384282 or LOC100283731 or LOC100217233 or LOC100283731 or LOC100274688 or LOC100283731 or GRMZM2G053764 or LOC100283731 or LOC100502346 or LOC100283731 or LOC103639061 or LOC100283731 or LOC103636597 or LOC103637558 or LOC100194137 or LOC103637558 or GRMZM2G103216 or LOC103637558 or LOC100283253 or LOC103637558 or LOC100193789 or LOC103637558 or GRMZM2G453855 or LOC103637558 or LOC100283953 or LOC103637558 or LOC101202705 or LOC103637558 or LOC100281972 or LOC103637558 or LOC100272559 or LOC103637558 or LOC100286223 or LOC103637558 or AC209755.3_FG003 or LOC103637558 or LOC100283749 or LOC103637558 or LOC100193988 or LOC103637558 or LOC100280476 or LOC103637558 or GRMZM2G024910 or LOC103637558 or LOC100284000 or LOC103637558 or LOC100285664 or LOC103637558 or GRMZM2G143210 or LOC103637558 or LOC103637497 or LOC103637558 or LOC100282389 or LOC103637558 or LOC100279472 or LOC103637558 or LOC100381933 or LOC103637558 or LOC100384282 or LOC103637558 or LOC100217233 or LOC103637558 or LOC100274688 or LOC103637558 or GRMZM2G053764 or LOC103637558 or LOC100502346 or LOC103637558 or LOC103639061 or LOC103637558 or LOC103636597 or LOC100194137 or GRMZM2G103216 or LOC100194137 or LOC100283253 or LOC100194137 or LOC100193789 or LOC100194137 or GRMZM2G453855 or LOC100194137 or LOC100283953 or LOC100194137 or LOC101202705 or LOC100194137 or LOC100281972 or LOC100194137 or LOC100272559 or LOC100194137 or LOC100286223 or LOC100194137 or AC209755.3_FG003 or LOC100194137 or LOC100283749 or LOC100194137 or LOC100193988 or LOC100194137 or LOC100280476 or LOC100194137 or GRMZM2G024910 or LOC100194137 or LOC100284000 or LOC100194137 or LOC100285664 or LOC100194137 or GRMZM2G143210 or LOC100194137 or LOC103637497 or LOC100194137 or LOC100282389 or LOC100194137 or LOC100279472 or LOC100194137 or LOC100381933 or LOC100194137 or LOC100384282 or LOC100194137 or LOC100217233 or LOC100194137 or LOC100274688 or LOC100194137 or GRMZM2G053764 or LOC100194137 or LOC100502346 or LOC100194137 or LOC103639061 or LOC100194137 or LOC103636597 or GRMZM2G103216 or LOC100283253 or GRMZM2G103216 or LOC100193789 or GRMZM2G103216 or GRMZM2G453855 or GRMZM2G103216 or LOC100283953 or GRMZM2G103216 or LOC101202705 or GRMZM2G103216 or LOC100281972 or GRMZM2G103216 or LOC100272559 or GRMZM2G103216 or LOC100286223 or GRMZM2G103216 or AC209755.3_FG003 or GRMZM2G103216 or LOC100283749 or GRMZM2G103216 or LOC100193988 or GRMZM2G103216 or LOC100280476 or GRMZM2G103216 or GRMZM2G024910 or GRMZM2G103216 or LOC100284000 or GRMZM2G103216 or LOC100285664 or GRMZM2G103216 or GRMZM2G143210 or GRMZM2G103216 or LOC103637497 or GRMZM2G103216 or LOC100282389 or GRMZM2G103216 or LOC100279472 or GRMZM2G103216 or LOC100381933 or GRMZM2G103216 or LOC100384282 or GRMZM2G103216 or LOC100217233 or GRMZM2G103216 or LOC100274688 or GRMZM2G103216 or GRMZM2G053764 or GRMZM2G103216 or LOC100502346 or GRMZM2G103216 or LOC103639061 or GRMZM2G103216 or LOC103636597 or LOC100283253 or LOC100193789 or LOC100283253 or GRMZM2G453855 or LOC100283253 or LOC100283953 or LOC100283253 or LOC101202705 or LOC100283253 or LOC100281972 or LOC100283253 or LOC100272559 or LOC100283253 or LOC100286223 or LOC100283253 or AC209755.3_FG003 or LOC100283253 or LOC100283749 or LOC100283253 or LOC100193988 or LOC100283253 or LOC100280476 or LOC100283253 or GRMZM2G024910 or LOC100283253 or LOC100284000 or LOC100283253 or LOC100285664 or LOC100283253 or GRMZM2G143210 or LOC100283253 or LOC103637497 or LOC100283253 or LOC100282389 or LOC100283253 or LOC100279472 or LOC100283253 or LOC100381933 or LOC100283253 or LOC100384282 or LOC100283253 or LOC100217233 or LOC100283253 or LOC100274688 or LOC100283253 or GRMZM2G053764 or LOC100283253 or LOC100502346 or LOC100283253 or LOC103639061 or LOC100283253 or LOC103636597 or LOC100193789 or GRMZM2G453855 or LOC100193789 or LOC100283953 or LOC100193789 or LOC101202705 or LOC100193789 or LOC100281972 or LOC100193789 or LOC100272559 or LOC100193789 or LOC100286223 or LOC100193789 or AC209755.3_FG003 or LOC100193789 or LOC100283749 or LOC100193789 or LOC100193988 or LOC100193789 or LOC100280476 or LOC100193789 or GRMZM2G024910 or LOC100193789 or LOC100284000 or LOC100193789 or LOC100285664 or LOC100193789 or GRMZM2G143210 or LOC100193789 or LOC103637497 or LOC100193789 or LOC100282389 or LOC100193789 or LOC100279472 or LOC100193789 or LOC100381933 or LOC100193789 or LOC100384282 or LOC100193789 or LOC100217233 or LOC100193789 or LOC100274688 or LOC100193789 or GRMZM2G053764 or LOC100193789 or LOC100502346 or LOC100193789 or LOC103639061 or LOC100193789 or LOC103636597 or GRMZM2G453855 or LOC100283953 or GRMZM2G453855 or LOC101202705 or GRMZM2G453855 or LOC100281972 or GRMZM2G453855 or LOC100272559 or GRMZM2G453855 or LOC100286223 or GRMZM2G453855 or AC209755.3_FG003 or GRMZM2G453855 or LOC100283749 or GRMZM2G453855 or LOC100193988 or GRMZM2G453855 or LOC100280476 or GRMZM2G453855 or GRMZM2G024910 or GRMZM2G453855 or LOC100284000 or GRMZM2G453855 or LOC100285664 or GRMZM2G453855 or GRMZM2G143210 or GRMZM2G453855 or LOC103637497 or GRMZM2G453855 or LOC100282389 or GRMZM2G453855 or LOC100279472 or GRMZM2G453855 or LOC100381933 or GRMZM2G453855 or LOC100384282 or GRMZM2G453855 or LOC100217233 or GRMZM2G453855 or LOC100274688 or GRMZM2G453855 or GRMZM2G053764 or GRMZM2G453855 or LOC100502346 or GRMZM2G453855 or LOC103639061 or GRMZM2G453855 or LOC103636597 or LOC100283953 or LOC101202705 or LOC100283953 or LOC100281972 or LOC100283953 or LOC100272559 or LOC100283953 or LOC100286223 or LOC100283953 or AC209755.3_FG003 or LOC100283953 or LOC100283749 or LOC100283953 or LOC100193988 or LOC100283953 | -
MR00379[c] | Dsrefh-Complexes + Perthiols ⇌ Dsrefh-Persulfides + Thiols |  Bundle sheath cytosol | - | - | -
MR00380[c] | Dsrefh-Persulfides + Dsrc-Sulfur-Carrier-Proteins ⇌ Dsrc-Persulfides + Dsrefh-Complexes |  Bundle sheath cytosol | - | - | -
MR00363[c] | Dsrc-Persulfides ⇌ Hydrogen Sulfide + Dsrc-Disulfide-Form |  Bundle sheath cytosol | - | - | -
MR00218[c] | Quinones + Hydrogen Sulfide ⇌ Reduced-Quinones + Intracellular-Sulfur |  Bundle sheath cytosol | - | - | -